De Novo Triacylglycerol Biosynthesis TG(18:3(6Z,9Z,12Z)/20:4(8Z,11Z,14Z,17Z)/22:0) (SMP0091030, PW092050)

Organism: Rattus norvegicus
Category: Metabolic

Steps
1. NADH + Dihydroxyacetone phosphate + Hydrogen Ion => NAD + Glycerol 3-phosphate; enzyme: Glycerol-3-phosphate dehydrogenase [NAD(+)], cytoplasmic (Gpd1l)
2. gamma-Linolenoyl-CoA + Glycerol 3-phosphate => Coenzyme A + LPA(18:3(6Z,9Z,12Z)/0:0); enzyme: Glycerol-3-phosphate acyltransferase 2, mitochondrial (Gpat2)
3. Transport: LPA(18:3(6Z,9Z,12Z)/0:0) [Mitochondrial Outer Membrane] => LPA(18:3(6Z,9Z,12Z)/0:0) [Endoplasmic Reticulum Membrane]
4. LPA(18:3(6Z,9Z,12Z)/0:0) + Eicosatetraenoyl-CoA => Coenzyme A + PA(18:3(6Z,9Z,12Z)/20:4(8Z,11Z,14Z,17Z)); enzyme: 1-acylglycerol-3-phosphate O-acyltransferase 1
5. Water + PA(18:3(6Z,9Z,12Z)/20:4(8Z,11Z,14Z,17Z)) => Phosphate + DG(18:3(6Z,9Z,12Z)/20:4(8Z,11Z,14Z,17Z)/0:0); enzyme: Lipin 2
6. Docosanoyl-CoA + DG(18:3(6Z,9Z,12Z)/20:4(8Z,11Z,14Z,17Z)/0:0) => Coenzyme A + TG(18:3(6Z,9Z,12Z)/20:4(8Z,11Z,14Z,17Z)/22:0); enzyme: Diacylglycerol O-acyltransferase (Dgat1)

Linked pathways
Glycolysis via Dihydroxyacetone phosphate

Proteins
Glycerol-3-phosphate dehydrogenase [NAD(+)] (Gpd1l, D3ZAP9); Glycerol-3-phosphate acyltransferase 2, mitochondrial (Gpat2, D3ZI76); 1-acylglycerol-3-phosphate O-acyltransferase 1; Lipin 2; Diacylglycerol O-acyltransferase 1 (Dgat1, Q9ERM3)

Metabolites
Coenzyme A; DG(18:3(6Z,9Z,12Z)/20:4(8Z,11Z,14Z,17Z)/0:0); Dihydroxyacetone phosphate; Docosanoyl-CoA; Eicosatetraenoyl-CoA; Glycerol 3-phosphate; Hydrogen Ion; LPA(18:3(6Z,9Z,12Z)/0:0); NAD; NADH; PA(18:3(6Z,9Z,12Z)/20:4(8Z,11Z,14Z,17Z)); Phosphate; TG(18:3(6Z,9Z,12Z)/20:4(8Z,11Z,14Z,17Z)/22:0); Water; gamma-Linolenoyl-CoA

Summary
A triglyceride (TG, triacylglycerol, TAG, or triacylglyceride) is an ester derived from glycerol and three fatty acids. Triglycerides are the main constituents of body fat in humans and other animals, as well as vegetable fat. They are also present in the blood to enable the bidirectional transference of adipose fat and blood glucose from the liver, and are a major component of human skin oils (Wikipedia). De novo biosynthesis of triglycerides is also known as the phosphatidic acid pathway, and it is mainly associated with the liver and adipose tissue. All membrane-localized enzymes are coloured dark green in the image. First, dihydroxyacetone phosphate (or glycerone phosphate) from glycolysis is used by the cytosolic enzyme glycerol-3-phosphate dehydrogenase [NAD(+)] to synthesize sn-glycerol 3-phosphate. Second, the mitochondrial outer membrane enzyme glycerol-3-phosphate acyltransferase esterifies an acyl-group to the sn-1 position of sn-glycerol 3-phosphate to form 1-acyl-sn-glycerol 3-phosphate (lysophosphatidic acid or LPA). The next three steps are localized to the endoplasmic reticulum membrane. The enzyme 1-acyl-sn-glycerol-3-phosphate acyltransferase converts LPA into phosphatidic acid (1,2-diacyl-sn-glycerol 3-phosphate) by esterifying an acyl-group to the sn-2 position of the glycerol backbone. Next, magnesium-dependent phosphatidate phosphatase catalyzes the conversion of phosphatidic acid into diacylglycerol. Last, the enzyme diacylglycerol O-acyltransferase synthesizes triacylglycerol from diacylglycerol and a fatty acyl-CoA.